# Metabolic pathways - Sutterella wadsworthensis (part 3 of 5)
KEGG pathway sws01100
Organism: Sutterella wadsworthensis (Prokaryotes > Bacteria > Betaproteobacteria > Sutterella)
Derived from the reference map by orthology, which does not show that the pathway is active here.

## C5 isoprenoid biosynthesis, non-mevalonate pathway (module M00096, partly present)
Step 5: 2-Phospho-4-(cytidine 5'-diphospho)-2-C-methyl-D-erythritol <=> 2-C-Methyl-D-erythritol 2,4-cyclodiphosphate. 2-Phospho-4-(cytidine 5'-diphospho)-2-C-methyl-D-erythritol <=> 2-C-Methyl-D-erythritol 2,4-cyclodiphosphate + CMP (R05637, EC 4.6.1.12). Catalysed by 2-C-methyl-D-erythritol 4-phosphate cytidylyltransferase / 2-C-methyl-D-erythritol 2,4-cyclodiphosphate synthase: I6J16_02100.
Step 6: 2-C-Methyl-D-erythritol 2,4-cyclodiphosphate <=> 1-Hydroxy-2-methyl-2-butenyl 4-diphosphate. 2-C-Methyl-D-erythritol 2,4-cyclodiphosphate + 2 Reduced ferredoxin <=> 1-Hydroxy-2-methyl-2-butenyl 4-diphosphate + H2O + 2 Oxidized ferredoxin (R08689, EC 1.17.7.1). Catalysed by (E)-4-hydroxy-3-methylbut-2-enyl-diphosphate synthase: ispG (I6J16_00590). Alternatively: 1-Hydroxy-2-methyl-2-butenyl 4-diphosphate + H2O + Oxidized flavodoxin <=> 2-C-Methyl-D-erythritol 2,4-cyclodiphosphate + Reduced flavodoxin (R10859, EC 1.17.7.3). Catalysed by (E)-4-hydroxy-3-methylbut-2-enyl-diphosphate synthase: ispG.
Step 7: 1-Hydroxy-2-methyl-2-butenyl 4-diphosphate <=> Isopentenyl diphosphate. 1-Hydroxy-2-methyl-2-butenyl 4-diphosphate + 2 Reduced ferredoxin + 2 H+ <=> Isopentenyl diphosphate + 2 Oxidized ferredoxin + H2O (R05884, EC 1.17.7.4). Catalysed by 4-hydroxy-3-methylbut-2-en-1-yl diphosphate reductase: ispH (I6J16_08000).
Step 8: Isopentenyl diphosphate <=> Dimethylallyl diphosphate. Reaction R01123. No gene is listed for this step.

## Pimeloyl-ACP biosynthesis, BioC-BioH pathway, malonyl-ACP => pimeloyl-ACP (module M00572, partly present)
Step 1: Malonyl-[acyl-carrier protein] <=> Malonyl-[acp] methyl ester. Reaction R09543. No gene is listed for this step.
Step 2: Malonyl-[acp] methyl ester <=> 3-Ketoglutaryl-[acp] methyl ester. Malonyl-[acp] methyl ester + Malonyl-[acyl-carrier protein] <=> 3-Ketoglutaryl-[acp] methyl ester + CO2 + Acyl-carrier protein (R10115, EC 2.3.1.179, 2.3.1.41). Catalysed by 3-oxoacyl-[acyl-carrier-protein] synthase I: I6J16_05725; 3-oxoacyl-[acyl-carrier-protein] synthase II: fabF, I6J16_05740.
Step 3: 3-Ketoglutaryl-[acp] methyl ester <=> 3-Hydroxyglutaryl-[acp] methyl ester. 3-Ketoglutaryl-[acp] methyl ester + NADPH + H+ <=> 3-Hydroxyglutaryl-[acp] methyl ester + NADP+ (R10116, EC 1.1.1.100). Catalysed by 3-oxoacyl-[acyl-carrier protein] reductase: fabG.
Step 4: 3-Hydroxyglutaryl-[acp] methyl ester <=> Enoylglutaryl-[acp] methyl ester. 3-Hydroxyglutaryl-[acp] methyl ester <=> Enoylglutaryl-[acp] methyl ester + H2O (R10117, EC 4.2.1.59). Catalysed by 3-hydroxyacyl-[acyl-carrier-protein] dehydratase: fabZ.
Step 5: Enoylglutaryl-[acp] methyl ester <=> Glutaryl-[acp] methyl ester. Enoylglutaryl-[acp] methyl ester + NADPH + H+ <=> Glutaryl-[acp] methyl ester + NADP+ (R10118, EC 1.3.1.10). Catalysed by enoyl-[acyl-carrier protein] reductase I: I6J16_08860.
Step 6: Glutaryl-[acp] methyl ester <=> 3-Ketopimeloyl-[acp] methyl ester. Glutaryl-[acp] methyl ester + Malonyl-[acyl-carrier protein] <=> 3-Ketopimeloyl-[acp] methyl ester + CO2 + Acyl-carrier protein (R10119, EC 2.3.1.179, 2.3.1.41). Catalysed by 3-oxoacyl-[acyl-carrier-protein] synthase I: I6J16_05725; 3-oxoacyl-[acyl-carrier-protein] synthase II: fabF, I6J16_05740.
Step 7: 3-Ketopimeloyl-[acp] methyl ester <=> 3-Hydroxypimeloyl-[acp] methyl ester. 3-Ketopimeloyl-[acp] methyl ester + NADPH + H+ <=> 3-Hydroxypimeloyl-[acp] methyl ester + NADP+ (R10120, EC 1.1.1.100). Catalysed by 3-oxoacyl-[acyl-carrier protein] reductase: fabG.
Step 8: 3-Hydroxypimeloyl-[acp] methyl ester <=> Enoylpimeloyl-[acp] methyl ester. 3-Hydroxypimeloyl-[acp] methyl ester <=> Enoylpimeloyl-[acp] methyl ester + H2O (R10121, EC 4.2.1.59). Catalysed by 3-hydroxyacyl-[acyl-carrier-protein] dehydratase: fabZ.
Step 9: Enoylpimeloyl-[acp] methyl ester <=> Pimeloyl-[acyl-carrier protein] methyl ester. Enoylpimeloyl-[acp] methyl ester + NADPH + H+ <=> Pimeloyl-[acyl-carrier protein] methyl ester + NADP+ (R10122, EC 1.3.1.10). Catalysed by enoyl-[acyl-carrier protein] reductase I: I6J16_08860.
Step 10: Pimeloyl-[acyl-carrier protein] methyl ester <=> Pimeloyl-[acyl-carrier protein]. Reaction R09725. No gene is listed for this step.

## Gluconeogenesis, oxaloacetate => fructose-6P (module M00003, partly present)
Step 1: Oxaloacetate <=> Phosphoenolpyruvate. Reaction R00431 or R00726 or R00341. No gene is listed for this step.
Step 2: Phosphoenolpyruvate <=> 2-Phospho-D-glycerate. 2-Phospho-D-glycerate <=> Phosphoenolpyruvate + H2O (R00658, EC 4.2.1.11). Catalysed by enolase 1/2/3: eno (I6J16_01530).
Step 3: 2-Phospho-D-glycerate <=> 3-Phospho-D-glycerate (R01518, EC 5.4.2.12). Catalysed by 2,3-bisphosphoglycerate-independent phosphoglycerate mutase: I6J16_03145.
Step 4: 3-Phospho-D-glycerate <=> 3-Phospho-D-glyceroyl phosphate. Reaction R01512 (I6J16_09055), as in step 2 of module M00165.
Step 5: 3-Phospho-D-glyceroyl phosphate <=> D-Glyceraldehyde 3-phosphate. Reaction R01061 (gap), as in step 3 of module M00165.
Step 6: D-Glyceraldehyde 3-phosphate <=> Glycerone phosphate. Reaction R01015 (I6J16_01100), as in step 4 of module M00165.
Step 7: Glycerone phosphate + D-Glyceraldehyde 3-phosphate <=> D-Fructose 1,6-bisphosphate. Reaction R01068 (I6J16_11985), as in step 5 of module M00165.
Step 8: D-Fructose 1,6-bisphosphate <=> D-Fructose 6-phosphate. Reaction R00762 (I6J16_11870), as in step 6 of module M00165.

## Methionine biosynthesis, aspartate => homoserine => methionine (module M00017, partly present)
Step 1: L-Aspartate <=> 4-Phospho-L-aspartate. Reaction R00480 (I6J16_03755), as in step 1 of module M00018.
Step 2: 4-Phospho-L-aspartate <=> L-Aspartate 4-semialdehyde. Reaction R02291 (I6J16_03760), as in step 2 of module M00018.
Step 3: L-Aspartate 4-semialdehyde <=> L-Homoserine. Reaction R01773 (I6J16_03750), as in step 3 of module M00018. Alternatively: Reaction R01775 (I6J16_03750), as in step 3 of module M00018.
Step 4: L-Homoserine <=> O-Succinyl-L-homoserine. Succinyl-CoA + L-Homoserine <=> CoA + O-Succinyl-L-homoserine (R01777, EC 2.3.1.46). Catalysed by homoserine O-succinyltransferase/O-acetyltransferase: metA (I6J16_03575).
Step 5: O-Succinyl-L-homoserine <=> L-Cystathionine. Reaction R03260. No gene is listed for this step.
Step 6: From the product of step 3: L-Homoserine <=> O-Phospho-L-homoserine. Reaction R01771 (I6J16_03740), as in step 4 of module M00018.
Step 7: O-Phospho-L-homoserine <=> L-Cystathionine. Reaction R13363. No gene is listed for this step.
Step 8: L-Cystathionine <=> L-Homocysteine. L-Cystathionine + H2O <=> L-Homocysteine + Ammonia + Pyruvate (R01286, EC 4.4.1.13). Catalysed by cysteine-S-conjugate beta-lyase: I6J16_04615, metC (I6J16_07415); cysteine-S-conjugate beta-lyase: I6J16_04610, I6J16_05905.
Step 9: L-Homocysteine <=> L-Methionine. Reaction R00946 or R04405. No gene is listed for this step.

## Shikimate pathway, phosphoenolpyruvate + erythrose-4P => chorismate (module M00022, partly present)
Step 1: Phosphoenolpyruvate + D-Erythrose 4-phosphate <=> 2-Dehydro-3-deoxy-D-arabino-heptonate 7-phosphate. Phosphoenolpyruvate + D-Erythrose 4-phosphate + H2O <=> 2-Dehydro-3-deoxy-D-arabino-heptonate 7-phosphate + Orthophosphate (R01826, EC 2.5.1.54). Catalysed by 3-deoxy-7-phosphoheptulonate synthase: aroF (I6J16_03570).
Step 2: 2-Dehydro-3-deoxy-D-arabino-heptonate 7-phosphate <=> 3-Dehydroquinate. 2-Dehydro-3-deoxy-D-arabino-heptonate 7-phosphate <=> 3-Dehydroquinate + Orthophosphate (R03083, EC 4.2.3.4). Catalysed by 3-dehydroquinate synthase: I6J16_03565.
Step 3: 3-Dehydroquinate <=> 3-Dehydroshikimate. 3-Dehydroquinate <=> 3-Dehydroshikimate + H2O (R03084, EC 4.2.1.10). Catalysed by 3-dehydroquinate dehydratase I: aroD (I6J16_02175), I6J16_03200, aroD (I6J16_08365).
Step 4: 3-Dehydroshikimate <=> Shikimate. Shikimate + NADP+ <=> 3-Dehydroshikimate + NADPH + H+ (R02413, EC 1.1.1.282). Catalysed by quinate/shikimate dehydrogenase: ydiB (I6J16_03205).
Step 5: Shikimate <=> Shikimate 3-phosphate. Reaction R02412. No gene is listed for this step.
Step 6: Shikimate 3-phosphate <=> 5-O-(1-Carboxyvinyl)-3-phosphoshikimate. Phosphoenolpyruvate + Shikimate 3-phosphate <=> Orthophosphate + 5-O-(1-Carboxyvinyl)-3-phosphoshikimate (R03460, EC 2.5.1.19). Catalysed by 3-phosphoshikimate 1-carboxyvinyltransferase: aroA (I6J16_03560).
Step 7: 5-O-(1-Carboxyvinyl)-3-phosphoshikimate <=> Chorismate. 5-O-(1-Carboxyvinyl)-3-phosphoshikimate <=> Chorismate + Orthophosphate (R01714, EC 4.2.3.5). Catalysed by chorismate synthase: aroC (I6J16_03555).

## Pentose phosphate pathway (Pentose phosphate cycle) (module M00004, partly present)
Step 1: beta-D-Glucose 6-phosphate <=> D-Glucono-1,5-lactone 6-phosphate. Reaction R02736 or R10907. No gene is listed for this step.
Step 2: D-Glucono-1,5-lactone 6-phosphate <=> 6-Phospho-D-gluconate. Reaction R02035. No gene is listed for this step.
Step 3: 6-Phospho-D-gluconate <=> D-Ribulose 5-phosphate. Reaction R01528 or R10221. No gene is listed for this step.
Step 4: D-Ribulose 5-phosphate <=> D-Xylulose 5-phosphate. Reaction R01529 (rpe), as in step 13 of module M00165.
Step 5: From the product of step 3: D-Ribulose 5-phosphate <=> D-Ribose 5-phosphate. Reaction R01056 (rpiA), as in step 12 of module M00165.
Step 6: D-Ribose 5-phosphate + D-Xylulose 5-phosphate <=> Sedoheptulose 7-phosphate + D-Glyceraldehyde 3-phosphate. Reaction R01641 (tkt), as in step 11 of module M00165.
Step 7: Sedoheptulose 7-phosphate + D-Glyceraldehyde 3-phosphate <=> D-Erythrose 4-phosphate + D-Fructose 6-phosphate. Reaction R08575. No gene is listed for this step.
Step 8: D-Erythrose 4-phosphate + D-Xylulose 5-phosphate <=> D-Fructose 6-phosphate + D-Glyceraldehyde 3-phosphate. Reaction R01067 (tkt), as in step 7 of module M00165.
Step 9: D-Fructose 6-phosphate <=> alpha-D-Glucose 6-phosphate. alpha-D-Glucose 6-phosphate <=> D-Fructose 6-phosphate (R13199, EC 5.3.1.9). Catalysed by glucose-6-phosphate isomerase: I6J16_11390.
Step 10: alpha-D-Glucose 6-phosphate <=> beta-D-Glucose 6-phosphate (R02739, EC 5.3.1.9). Catalysed by glucose-6-phosphate isomerase: I6J16_11390.

## PreQ1 biosynthesis, GTP => 7-Aminomethyl-7-deazaguanine (module M00988, partly present)
Step 1: GTP <=> Formamidopyrimidine nucleoside triphosphate. Reaction R00428 (I6J16_10150), as in step 1 of module M00126.
Step 2: Formamidopyrimidine nucleoside triphosphate <=> 2,5-Diaminopyrimidine nucleoside triphosphate. Reaction R05046 (I6J16_10150), as in step 2 of module M00126.
Step 3: 2,5-Diaminopyrimidine nucleoside triphosphate <=> 2,5-Diamino-6-(5'-triphosphoryl-3',4'-trihydroxy-2'-oxopentyl)-amino-4-oxopyrimidine. Reaction R05048 (I6J16_10150), as in step 3 of module M00126.
Step 4: 2,5-Diamino-6-(5'-triphosphoryl-3',4'-trihydroxy-2'-oxopentyl)-amino-4-oxopyrimidine <=> 7,8-Dihydroneopterin 3'-triphosphate. Reaction R04639 (I6J16_10150), as in step 4 of module M00126.
Step 5: 7,8-Dihydroneopterin 3'-triphosphate <=> 6-Carboxy-5,6,7,8-tetrahydropterin. Reaction R09959. No gene is listed for this step.
Step 6: 6-Carboxy-5,6,7,8-tetrahydropterin <=> 7-Carboxy-7-carbaguanine. Reaction R10002. No gene is listed for this step.
Step 7: 7-Carboxy-7-carbaguanine <=> 7-Cyano-7-carbaguanine. 2 ATP + Ammonia + 7-Carboxy-7-carbaguanine <=> 2 AMP + 2 Diphosphate + 7-Cyano-7-carbaguanine (R09978, EC 6.3.4.20). Catalysed by 7-cyano-7-deazaguanine synthase: queC (I6J16_09755).
Step 8: 7-Cyano-7-carbaguanine <=> 7-Aminomethyl-7-carbaguanine. 7-Aminomethyl-7-carbaguanine + 2 NADP+ <=> 7-Cyano-7-carbaguanine + 2 NADPH + 2 H+ (R07605, EC 1.7.1.13). Catalysed by 7-cyano-7-deazaguanine reductase: I6J16_05465.

## Thiamine biosynthesis, prokaryotes, AIR (+ DXP/tyrosine) => TMP/TPP (module M00127, partly present)
Step 1: Sulfur-carrier protein <=> Adenylyl-[sulfur-carrier protein]. Reaction R07459. No gene is listed for this step.
Step 2: Adenylyl-[sulfur-carrier protein] <=> Thiocarboxy-[sulfur-carrier protein]. Reaction R07461. No gene is listed for this step.
Step 3: New starting compound: L-Tyrosine <=> Iminoglycine. L-Tyrosine + S-Adenosyl-L-methionine + Reduced acceptor <=> Iminoglycine + 4-Cresol + 5'-Deoxyadenosine + L-Methionine + Acceptor (R10246, EC 4.1.99.19). Catalysed by 2-iminoacetate synthase: hydG (I6J16_06400).
Step 4: 1-Deoxy-D-xylulose 5-phosphate + Iminoglycine + Thiocarboxy-[sulfur-carrier protein] <=> 2-[(2R,5Z)-2-Carboxy-4-methylthiazol-5(2H)-ylidene]ethyl phosphate. Reaction R10247. No gene is listed for this step.
Step 5: 2-[(2R,5Z)-2-Carboxy-4-methylthiazol-5(2H)-ylidene]ethyl phosphate <=> 2-(2-Carboxy-4-methylthiazol-5-yl)ethyl phosphate. Reaction R09977. No gene is listed for this step.
Step 6: New starting compound: Aminoimidazole ribotide <=> 4-Amino-2-methyl-5-(phosphooxymethyl)pyrimidine. Aminoimidazole ribotide + S-Adenosyl-L-methionine <=> 4-Amino-2-methyl-5-(phosphooxymethyl)pyrimidine + 5'-Deoxyadenosine + L-Methionine + Formate + CO (R03472, EC 4.1.99.17). Catalysed by phosphomethylpyrimidine synthase: thiC (I6J16_06765).
Step 7: 4-Amino-2-methyl-5-(phosphooxymethyl)pyrimidine <=> 4-Amino-5-hydroxymethyl-2-methylpyrimidine diphosphate. Reaction R04509 (thiD), as in step 3 of module M00899.
Step 8: 4-Amino-5-hydroxymethyl-2-methylpyrimidine diphosphate + 2-(2-Carboxy-4-methylthiazol-5-yl)ethyl phosphate <=> Thiamin monophosphate. 4-Amino-5-hydroxymethyl-2-methylpyrimidine diphosphate + 2-(2-Carboxy-4-methylthiazol-5-yl)ethyl phosphate <=> Thiamin monophosphate + Diphosphate + CO2 (R10712, EC 2.5.1.3). Catalysed by thiamine-phosphate pyrophosphorylase: thiE.
Step 9: Thiamin monophosphate <=> Thiamin diphosphate. ATP + Thiamin monophosphate <=> ADP + Thiamin diphosphate (R00617, EC 2.7.4.16). Catalysed by thiamine-monophosphate kinase: thiL (I6J16_09495).

## De novo pyrimidine biosynthesis, glutamine (+ PRPP) => UMP (module M00051, partly present)
Step 1: L-Glutamine <=> Carbamoyl phosphate. 2 ATP + L-Glutamine + HCO3- + H2O <=> 2 ADP + Orthophosphate + L-Glutamate + Carbamoyl phosphate (R00575, EC 6.3.5.5). Catalysed by carbamoyl-phosphate synthase large subunit: carB (I6J16_05655); carbamoyl-phosphate synthase small subunit: carA (I6J16_05660).
Step 2: Carbamoyl phosphate <=> N-Carbamoyl-L-aspartate. Carbamoyl phosphate + L-Aspartate <=> Orthophosphate + N-Carbamoyl-L-aspartate (R01397, EC 2.1.3.2). Catalysed by aspartate carbamoyltransferase catalytic subunit: I6J16_12075.
Step 3: N-Carbamoyl-L-aspartate <=> (S)-Dihydroorotate. Reaction R01993. No gene is listed for this step.
Step 4: (S)-Dihydroorotate <=> Orotate. (S)-Dihydroorotate + Quinone <=> Orotate + Hydroquinone (R01868, EC 1.3.5.2). Catalysed by dihydroorotate dehydrogenase: I6J16_08220.
Step 5: Orotate + 5-Phospho-alpha-D-ribose 1-diphosphate <=> Orotidine 5'-phosphate. Orotidine 5'-phosphate + Diphosphate <=> Orotate + 5-Phospho-alpha-D-ribose 1-diphosphate (R01870, EC 2.4.2.10). Catalysed by orotate phosphoribosyltransferase: I6J16_02470, pyrE (I6J16_10660).
Step 6: Orotidine 5'-phosphate <=> UMP. Orotidine 5'-phosphate <=> UMP + CO2 (R00965, EC 4.1.1.23). Catalysed by orotidine-5'-phosphate decarboxylase: pyrF (I6J16_09465).

## Pyridoxal phosphate biosynthesis, erythrose-4P => pyridoxal-P (module M00124, partly present)
Step 1: D-Erythrose 4-phosphate <=> 4-Phospho-D-erythronate. Reaction R01825. No gene is listed for this step.
Step 2: 4-Phospho-D-erythronate <=> 2-Oxo-3-hydroxy-4-phosphobutanoate. Reaction R04210. No gene is listed for this step.
Step 3: 2-Oxo-3-hydroxy-4-phosphobutanoate <=> O-Phospho-4-hydroxy-L-threonine. O-Phospho-4-hydroxy-L-threonine + 2-Oxoglutarate <=> 2-Oxo-3-hydroxy-4-phosphobutanoate + L-Glutamate (R05085, EC 2.6.1.52). Catalysed by phosphoserine aminotransferase: serC (I6J16_12115).
Step 4: O-Phospho-4-hydroxy-L-threonine <=> 2-Amino-3-oxo-4-phosphonooxybutyrate. O-Phospho-4-hydroxy-L-threonine + NAD+ <=> 2-Amino-3-oxo-4-phosphonooxybutyrate + NADH + H+ (R05681, EC 1.1.1.262). Catalysed by 4-hydroxythreonine-4-phosphate dehydrogenase: pdxA (I6J16_11465).
Step 5: 2-Amino-3-oxo-4-phosphonooxybutyrate <=> 3-Amino-2-oxopropyl phosphate. 2-Amino-3-oxo-4-phosphonooxybutyrate <=> 3-Amino-2-oxopropyl phosphate + CO2 (R07406, EC 1.1.1.262). Catalysed by 4-hydroxythreonine-4-phosphate dehydrogenase: pdxA.
Step 6: 3-Amino-2-oxopropyl phosphate <=> Pyridoxine phosphate. 3-Amino-2-oxopropyl phosphate + 1-Deoxy-D-xylulose 5-phosphate <=> Pyridoxine phosphate + Orthophosphate + 2 H2O (R05838, EC 2.6.99.2). Catalysed by pyridoxine 5-phosphate synthase: I6J16_01025.
Step 7: Pyridoxine phosphate <=> Pyridoxal phosphate. Reaction R00278. No gene is listed for this step.

## Molybdenum cofactor biosynthesis, GTP => molybdenum cofactor (module M00880, partly present)
Step 1: GTP <=> (8S)-3',8-Cyclo-7,8-dihydroguanosine 5'-triphosphate. GTP + S-Adenosyl-L-methionine + Reduced acceptor <=> (8S)-3',8-Cyclo-7,8-dihydroguanosine 5'-triphosphate + 5'-Deoxyadenosine + L-Methionine + Acceptor (R09394, EC 4.1.99.22). Catalysed by GTP 3',8-cyclase: moaA (I6J16_00860).
Step 2: (8S)-3',8-Cyclo-7,8-dihydroguanosine 5'-triphosphate <=> Precursor Z. (8S)-3',8-Cyclo-7,8-dihydroguanosine 5'-triphosphate + H2O <=> Precursor Z + Diphosphate (R11372, EC 4.6.1.17). Catalysed by cyclic pyranopterin monophosphate synthase: moaC (I6J16_11560).
Step 3: Precursor Z <=> Molybdopterin. Precursor Z + 2 Thiocarboxy-[sulfur-carrier protein] <=> Molybdopterin + 2 Sulfur-carrier protein (R09395, EC 2.8.1.12). Catalysed by molybdopterin synthase catalytic subunit: moaE (I6J16_00810).
Step 4: Molybdopterin <=> Adenylated molybdopterin. Reaction R09726. No gene is listed for this step.
Step 5: Adenylated molybdopterin <=> Molybdoenzyme molybdenum cofactor. Adenylated molybdopterin + Molybdate <=> Molybdoenzyme molybdenum cofactor + AMP + H2O (R09735, EC 2.10.1.1). Catalysed by molybdopterin molybdotransferase: I6J16_00800, I6J16_04245, I6J16_12320.

## Adenine ribonucleotide degradation, AMP => Urate (module M00958, partly present)
Step 1: AMP <=> IMP. Reaction R00181. No gene is listed for this step.
Step 2: IMP <=> Inosine. IMP + H2O <=> Inosine + Orthophosphate (R01126, EC 3.1.3.5). Catalysed by 5'-nucleotidase: I6J16_10560; 5'/3'-nucleotidase: surE (I6J16_00550).
Step 3: From the substrate of step 1: AMP <=> Adenosine. AMP + H2O <=> Adenosine + Orthophosphate (R00183, EC 3.1.3.5). Catalysed by 5'-nucleotidase: I6J16_10560; 5'/3'-nucleotidase: surE.
Step 4: Adenosine <=> Inosine. Adenosine + H2O <=> Inosine + Ammonia (R01560, EC 3.5.4.4). Catalysed by purine-nucleoside/S-methyl-5'-thioadenosine phosphorylase / adenosine deaminase: pgeF (I6J16_01350).
Step 5: Inosine <=> Hypoxanthine. Inosine + Orthophosphate <=> Hypoxanthine + alpha-D-Ribose 1-phosphate (R01863, EC 2.4.2.1). Catalysed by purine-nucleoside/S-methyl-5'-thioadenosine phosphorylase / adenosine deaminase: pgeF.
Step 6: Hypoxanthine <=> Xanthine. Reaction R01768 or R01769. No gene is listed for this step.
Step 7: Xanthine <=> Urate. Reaction R02103 or R02107. No gene is listed for this step.

## Isoleucine biosynthesis, pyruvate => 2-oxobutanoate (module M00535, partly present)
Step 1: Pyruvate <=> (R)-2-Methylmalate. Reaction R07399. No gene is listed for this step.
Step 2: (R)-2-Methylmalate <=> 2-Methylmaleate. (R)-2-Methylmalate <=> 2-Methylmaleate + H2O (R03896, EC 4.2.1.35). Catalysed by 3-isopropylmalate/(R)-2-methylmalate dehydratase large subunit: leuC; 3-isopropylmalate/(R)-2-methylmalate dehydratase small subunit: leuD.
Step 3: 2-Methylmaleate <=> D-erythro-3-Methylmalate. 2-Methylmaleate + H2O <=> D-erythro-3-Methylmalate (R03898, EC 4.2.1.35). Catalysed by 3-isopropylmalate/(R)-2-methylmalate dehydratase large subunit: leuC; 3-isopropylmalate/(R)-2-methylmalate dehydratase small subunit: leuD.
Step 4: D-erythro-3-Methylmalate <=> 2-Oxobutanoate. 2-Oxobutanoate + CO2 + NADH + H+ <=> D-erythro-3-Methylmalate + NAD+ (R00994, EC 1.1.1.85). Catalysed by 3-isopropylmalate dehydrogenase: leuB.

## Dissimilatory nitrate reduction, nitrate => ammonia (module M00530, partly present)
Step 1: Nitrate <=> Nitrite. Nitrite + Acceptor + H2O <=> Nitrate + Reduced acceptor (R00798, EC 1.7.99.-). Catalysed by nitrate reductase (cytochrome): napA (I6J16_10195); nitrate reductase (cytochrome), electron transfer subunit: I6J16_10210. Alternatively: 2 Ferrocytochrome + Nitrate <=> 2 Ferricytochrome + Nitrite + H2O (R03071, EC 1.9.6.1). Catalysed by nitrate reductase (cytochrome): napA.
Step 2: Nitrite <=> Ammonia. Ammonia + 2 H2O + 6 Ferricytochrome c <=> Nitrite + 6 Ferrocytochrome c + 6 H+ (R05712, EC 1.7.2.2). Catalysed by nitrite reductase (cytochrome c-552): I6J16_02350.

## dTDP-L-Rha biosynthesis, Glc-1P => dTDP-L-Rha (module M00793, partly present)
Step 1: D-Glucose 1-phosphate <=> dTDP-glucose. Reaction R02328. No gene is listed for this step.
Step 2: dTDP-glucose <=> dTDP-4-oxo-6-deoxy-D-glucose. dTDP-glucose <=> dTDP-4-oxo-6-deoxy-D-glucose + H2O (R06513, EC 4.2.1.46). Catalysed by dTDP-glucose 4,6-dehydratase: rfbB (I6J16_08775).
Step 3: dTDP-4-oxo-6-deoxy-D-glucose <=> dTDP-4-dehydro-beta-L-rhamnose (R06514, EC 5.1.3.13). Catalysed by dTDP-4-dehydrorhamnose 3,5-epimerase: rfbC (I6J16_08785).
Step 4: dTDP-4-dehydro-beta-L-rhamnose <=> dTDP-L-rhamnose. dTDP-L-rhamnose + NADP+ <=> dTDP-4-dehydro-beta-L-rhamnose + NADPH + H+ (R02777, EC 1.1.1.133). Catalysed by dTDP-4-dehydrorhamnose reductase: rfbD (I6J16_08780).

## Serine biosynthesis, glycerate-3P => serine (module M00020, partly present)
Step 1: 3-Phospho-D-glycerate <=> 3-Phosphonooxypyruvate. Reaction R01513. No gene is listed for this step.
Step 2: 3-Phosphonooxypyruvate <=> O-Phospho-L-serine. O-Phospho-L-serine + 2-Oxoglutarate <=> 3-Phosphonooxypyruvate + L-Glutamate (R04173, EC 2.6.1.52). Catalysed by phosphoserine aminotransferase: serC.
Step 3: O-Phospho-L-serine <=> L-Serine. O-Phospho-L-serine + H2O <=> L-Serine + Orthophosphate (R00582, EC 3.1.3.3). Catalysed by phosphoserine phosphatase: serB (I6J16_06595).

## C10-C20 isoprenoid biosynthesis, bacteria (module M00364, partly present)
Step 1: Dimethylallyl diphosphate + Isopentenyl diphosphate <=> Geranyl diphosphate. Dimethylallyl diphosphate + Isopentenyl diphosphate <=> Diphosphate + Geranyl diphosphate (R01658, EC 2.5.1.1). Catalysed by farnesyl diphosphate synthase: I6J16_07000.
Step 2: Geranyl diphosphate + Isopentenyl diphosphate <=> trans,trans-Farnesyl diphosphate. Geranyl diphosphate + Isopentenyl diphosphate <=> Diphosphate + trans,trans-Farnesyl diphosphate (R02003, EC 2.5.1.10). Catalysed by farnesyl diphosphate synthase: I6J16_07000.
Step 3: trans,trans-Farnesyl diphosphate + Isopentenyl diphosphate <=> Geranylgeranyl diphosphate. Reaction R02061. No gene is listed for this step.

## Methionine degradation (module M00035, partly present)
Step 1: L-Methionine <=> S-Adenosyl-L-methionine. Orthophosphate + Diphosphate + S-Adenosyl-L-methionine <=> ATP + L-Methionine + H2O (R00177, EC 2.5.1.6). Catalysed by S-adenosylmethionine synthetase: I6J16_10915.
Step 2: S-Adenosyl-L-methionine <=> S-Adenosyl-L-homocysteine. Reaction R04858. No gene is listed for this step.
Step 3: S-Adenosyl-L-homocysteine <=> L-Homocysteine. S-Adenosyl-L-homocysteine + H2O <=> Adenosine + L-Homocysteine (R00192, EC 3.13.2.1). Catalysed by adenosylhomocysteinase: I6J16_10905.
Step 4: L-Serine + L-Homocysteine <=> L-Cystathionine. Reaction R01290. No gene is listed for this step.

## UDP-Glc biosynthesis, Glc => UDP-Glc (module M00549, partly present)
Step 1: alpha-D-Glucose <=> alpha-D-Glucose 6-phosphate. Reaction R01786 or R02189. No gene is listed for this step.
Step 2: alpha-D-Glucose 6-phosphate <=> D-Glucose 1-phosphate. D-Glucose 1-phosphate <=> alpha-D-Glucose 6-phosphate (R00959, EC 5.4.2.2). Catalysed by phosphomannomutase / phosphoglucomutase: I6J16_11385.
Step 3: D-Glucose 1-phosphate <=> UDP-glucose. UTP + D-Glucose 1-phosphate <=> Diphosphate + UDP-glucose (R00289, EC 2.7.7.9). Catalysed by UTP--glucose-1-phosphate uridylyltransferase: galU (I6J16_11355).

## Guanine ribonucleotide degradation, GMP => Urate (module M00959, partly present)
Step 1: GMP <=> Guanosine. GMP + H2O <=> Guanosine + Orthophosphate (R01227, EC 3.1.3.5). Catalysed by 5'-nucleotidase: I6J16_10560; 5'/3'-nucleotidase: surE.
Step 2: Guanosine <=> Guanine. Guanosine + Orthophosphate <=> Guanine + alpha-D-Ribose 1-phosphate (R02147, EC 2.4.2.1). Catalysed by purine-nucleoside/S-methyl-5'-thioadenosine phosphorylase / adenosine deaminase: pgeF.
Step 3: Guanine <=> Xanthine. Reaction R01676. No gene is listed for this step.
Step 4: Xanthine <=> Urate. Reaction R02103 or R02107. No gene is listed for this step.

## GDP-DDmanHep biosynthesis, sedoheptulose-7P => GDP-DDmanHep (module M01028, partly present)
Step 1: Sedoheptulose 7-phosphate <=> D-glycero-alpha-D-manno-Heptose 7-phosphate (R09769, EC 5.3.1.28). Catalysed by D-sedoheptulose 7-phosphate isomerase: gmhA.
Step 2: D-glycero-alpha-D-manno-Heptose 7-phosphate <=> D-glycero-alpha-D-manno-Heptose 1,7-bisphosphate. Reaction R09770. No gene is listed for this step.
Step 3: D-glycero-alpha-D-manno-Heptose 1,7-bisphosphate <=> D-glycero-alpha-D-manno-Heptose 1-phosphate. D-glycero-alpha-D-manno-Heptose 1,7-bisphosphate + H2O <=> D-glycero-alpha-D-manno-Heptose 1-phosphate + Orthophosphate (R09771, EC 3.1.3.83). Catalysed by D-glycero-D-manno-heptose 1,7-bisphosphate phosphatase: gmhB.
Step 4: D-glycero-alpha-D-manno-Heptose 1-phosphate <=> GDP-D-glycero-alpha-D-manno-heptose. Reaction R09772. No gene is listed for this step.

## Further reactions
Succinate <=> Fumarate. Quinone + Succinate <=> Hydroquinone + Fumarate (R02164, EC 1.3.5.1). Catalysed by succinate dehydrogenase flavoprotein subunit: I6J16_00910; succinate dehydrogenase iron-sulfur subunit: I6J16_00915; succinate dehydrogenase subunit C: I6J16_11855.
Fumarate <=> (S)-Malate. (S)-Malate <=> Fumarate + H2O (R01082, EC 4.2.1.2). Catalysed by fumarate hydratase subunit alpha: I6J16_07355; fumarate hydratase, class II: fumC (I6J16_07350).
Acetyl-CoA <=> Pyruvate. 2 Reduced ferredoxin + Acetyl-CoA + CO2 + 2 H+ <=> 2 Oxidized ferredoxin + Pyruvate + CoA (R01196, EC 1.2.7.1). Catalysed by pyruvate ferredoxin oxidoreductase alpha subunit: porA (I6J16_10235); pyruvate ferredoxin oxidoreductase beta subunit: I6J16_10230; pyruvate ferredoxin oxidoreductase gamma subunit: I6J16_10240.
Pyruvate <=> Phosphoenolpyruvate. ATP + Pyruvate + H2O <=> AMP + Phosphoenolpyruvate + Orthophosphate (R00199, EC 2.7.9.2). Catalysed by pyruvate, water dikinase: ppsA (I6J16_06420).
Pyruvate <=> Oxaloacetate. ATP + Pyruvate + HCO3- <=> ADP + Orthophosphate + Oxaloacetate (R00344, EC 6.4.1.1). Catalysed by pyruvate carboxylase: I6J16_01180.
Oxaloacetate <=> (S)-Malate. (S)-Malate + NAD+ <=> Oxaloacetate + NADH + H+ (R00342, EC 1.1.1.37). Catalysed by malate dehydrogenase: I6J16_01470.
Isocitrate <=> cis-Aconitate. Isocitrate <=> cis-Aconitate + H2O (R01900, EC 4.2.1.3). Catalysed by aconitate hydratase: I6J16_06910.
cis-Aconitate <=> Citrate. Citrate <=> cis-Aconitate + H2O (R01325, EC 4.2.1.3). Catalysed by aconitate hydratase: I6J16_06910.
2-Oxoglutarate <=> L-Glutamate. L-Glutamate + NADP+ + H2O <=> 2-Oxoglutarate + Ammonia + NADPH + H+ (R00248, EC 1.4.1.13). Catalysed by glutamate synthase (NADPH) large chain: I6J16_03030; glutamate synthase (NADPH) small chain: I6J16_03035.
5'-Methylthioadenosine <=> S-Methyl-5-thio-D-ribose 1-phosphate. 5'-Methylthioadenosine + Orthophosphate <=> Adenine + S-Methyl-5-thio-D-ribose 1-phosphate (R01402, EC 2.4.2.28). Catalysed by purine-nucleoside/S-methyl-5'-thioadenosine phosphorylase / adenosine deaminase: pgeF.
S-Methyl-5-thio-D-ribose 1-phosphate <=> S-Methyl-5-thio-D-ribulose 1-phosphate (R04420, EC 5.3.1.23). Catalysed by methylthioribose-1-phosphate isomerase: mtnA (I6J16_11225).
4-Methylthio-2-oxobutanoic acid <=> L-Methionine. 4-Methylthio-2-oxobutanoic acid + L-Glutamate <=> L-Methionine + 2-Oxoglutarate (R07396, EC 2.6.1.57). Catalysed by aromatic-amino-acid transaminase: I6J16_05540.
(R)-2,3-Dihydroxy-3-methylbutanoate <=> 3-Methyl-2-oxobutanoic acid. (R)-2,3-Dihydroxy-3-methylbutanoate <=> 3-Methyl-2-oxobutanoic acid + H2O (R04441, EC 4.2.1.9). Catalysed by dihydroxy-acid dehydratase: ilvD (I6J16_06480).
3-Methyl-2-oxobutanoic acid <=> L-Valine. L-Valine + 2-Oxoglutarate <=> 3-Methyl-2-oxobutanoic acid + L-Glutamate (R01214, EC 2.6.1.42). Catalysed by branched-chain amino acid aminotransferase: I6J16_03025.
(R)-2,3-Dihydroxy-3-methylpentanoate <=> (S)-3-Methyl-2-oxopentanoic acid. (R)-2,3-Dihydroxy-3-methylpentanoate <=> (S)-3-Methyl-2-oxopentanoic acid + H2O (R05070, EC 4.2.1.9). Catalysed by dihydroxy-acid dehydratase: ilvD.
(S)-3-Methyl-2-oxopentanoic acid <=> L-Isoleucine. L-Isoleucine + 2-Oxoglutarate <=> (S)-3-Methyl-2-oxopentanoic acid + L-Glutamate (R02199, EC 2.6.1.42). Catalysed by branched-chain amino acid aminotransferase: I6J16_03025.
2-Succinylbenzoate <=> 2-Succinylbenzoyl-CoA. ATP + 2-Succinylbenzoate + CoA <=> AMP + Diphosphate + 2-Succinylbenzoyl-CoA (R04030, EC 6.2.1.26). Catalysed by o-succinylbenzoate---CoA ligase: I6J16_04260.
